Membrane Lipid Metabolism in an organism or community that the file does not name
Subsystem of Btheta.tcds.top5.gramNegN.cim8.manual (NoraBeier/cAAMsGEMs_of_SIHUMIx), a genome-scale metabolic model of an organism or community that the file does not name. It holds 13 reactions and 7 genes.
The model file names no subsystems; reactions are grouped by the subsystem or pathway that their identifiers have in BiGG, VMH, KEGG or MetaCyc, so a group may be only a fragment of its pathway.

reaction | equation | compartment | EC | gene rule | PMID
ACACT1r: Acetyl-CoA C-acetyltransferase | 2 Acetyl-CoA <=> Acetoacetyl-CoA + CoA | cytosol | 2.3.1.9 | - | -
ACCOAC: Acetyl-CoA carboxylase | Acetyl-CoA + ATP + Bicarbonate => ADP + H+ + Malonyl CoA + Phosphate | cytosol | 6.4.1.2 | lcl_CP040530_1_prot_QMW88439_1_4188 or lcl_CP040530_1_prot_QMW88440_1_4189 or lcl_CP040530_1_prot_QMW88655_1_4435 or lcl_CP040530_1_prot_QMW88863_1_4662 | -
ACOAD2f: Acyl-CoA dehydrogenase (hexanoyl-CoA) | FAD + Hexanoyl-CoA (n-C6:0CoA) <=> FADH2 + Trans-Hex-2-enoyl-CoA | cytosol | 1.3.99.3 | lcl_CP040530_1_prot_QMW88767_1_4556 | -
ACOAD3f: Acyl-CoA dehydrogenase (octanoyl-CoA) | FAD + Octanoyl-CoA (n-C8:0CoA) <=> FADH2 + Trans-Oct-2-enoyl-CoA | cytosol | 1.3.3.6, 1.3.8.7, 1.3.8.8, 1.3.99.-, 1.3.99.3 | lcl_CP040530_1_prot_QMW88767_1_4556 | -
ACOAD4f: Acyl-CoA dehydrogenase (decanoyl-CoA) | Decanoyl-CoA (n-C10:0CoA) + FAD <=> Trans-Dec-2-enoyl-CoA + FADH2 | cytosol | 1.3.99.3 | lcl_CP040530_1_prot_QMW88767_1_4556 | -
ACOAD5f: Acyl-CoA dehydrogenase (dodecanoyl-CoA) | Dodecanoyl-CoA (n-C12:0CoA) + FAD <=> Trans-Dodec-2-enoyl-CoA + FADH2 | cytosol | 1.3.3.6, 1.3.8.7, 1.3.8.8, 1.3.99.-, 1.3.99.3 | lcl_CP040530_1_prot_QMW88767_1_4556 | -
ACOAD6f: Acyl-CoA dehydrogenase (tetradecanoyl-CoA) | FAD + Tetradecanoyl-CoA (n-C14:0CoA) <=> FADH2 + Trans-Tetradec-2-enoyl-CoA | cytosol | 1.3.3.6, 1.3.8.7, 1.3.8.8, 1.3.8.9, 1.3.99.-, 1.3.99.3 | lcl_CP040530_1_prot_QMW88767_1_4556 | -
ACOAD7f: Acyl-CoA dehydrogenase (hexadecanoyl-CoA) | FAD + Palmitoyl-CoA (n-C16:0CoA) <=> FADH2 + Trans-Hexadec-2-enoyl-CoA | cytosol | 1.3.3.6, 1.3.8.7, 1.3.8.8, 1.3.8.9, 1.3.99.-, 1.3.99.3 | lcl_CP040530_1_prot_QMW88767_1_4556 | -
CTECOAI7: 3-cis-2-trans-enoyl-CoA isomerase | Hexadecenoyl-CoA (n-C16:1CoA) <=> Trans-Hexadec-2-enoyl-CoA | cytosol | 5.3.3.8 | - | -
ACOAD8f: Acyl-CoA dehydrogenase (octadecanoyl-CoA) | FAD + Stearoyl-CoA (n-C18:0CoA) <=> FADH2 + Trans-Octadec-2-enoyl-CoA | cytosol | - | lcl_CP040530_1_prot_QMW88767_1_4556 | -
CTECOAI8: 3-cis-2-trans-enoyl-CoA isomerase | Octadecenoyl-CoA (n-C18:1CoA) <=> Trans-Octadec-2-enoyl-CoA | cytosol | 5.3.3.8 | - | -
ACOAD1f: Acyl-CoA dehydrogenase (butanoyl-CoA) | Butanoyl-CoA + FAD => Crotonoyl-CoA + FADH2 | cytosol | 1.3.3.6, 1.3.8.1, 1.3.8.7, 1.3.99.-, 1.3.99.3 | lcl_CP040530_1_prot_QMW88767_1_4556 | -
ACOAD1fr: Acyl-CoA dehydrogenase (butanoyl-CoA) | Crotonoyl-CoA + FADH2 => Butanoyl-CoA + FAD | cytosol | - | lcl_CP040530_1_prot_QMW88765_1_4554 or lcl_CP040530_1_prot_QMW88766_1_4555 | -

Genes: lcl_CP040530_1_prot_QMW88439_1_4188, lcl_CP040530_1_prot_QMW88440_1_4189, lcl_CP040530_1_prot_QMW88655_1_4435, lcl_CP040530_1_prot_QMW88863_1_4662, lcl_CP040530_1_prot_QMW88767_1_4556, lcl_CP040530_1_prot_QMW88765_1_4554, lcl_CP040530_1_prot_QMW88766_1_4555